A KEGG organism pathway
Organism: Bradyrhizobium genosp. P (Prokaryotes > Bacteria > Alphaproteobacteria > Bradyrhizobium) (part 1 of 3)
The steps and any description are KEGG's general ones. This genome's genes are matched to them by orthology.

Reaction sequence 1
1) CO2 + D-Ribulose 1,5-bisphosphate <=> 3-Phospho-D-glycerate. D-Ribulose 1,5-bisphosphate + CO2 + H2O <=> 2 3-Phospho-D-glycerate (R00024, EC 4.1.1.39). Catalysed by ribulose-bisphosphate carboxylase large chain: ACP2YO_30125; ribulose-bisphosphate carboxylase small chain: ACP2YO_30120.
2) 3-Phospho-D-glycerate <=> 3-Phospho-D-glyceroyl phosphate. ATP + 3-Phospho-D-glycerate <=> ADP + 3-Phospho-D-glyceroyl phosphate (R01512, EC 2.7.2.3). Catalysed by phosphoglycerate kinase: ACP2YO_43575.
3) 3-Phospho-D-glyceroyl phosphate <=> D-Glyceraldehyde 3-phosphate. D-Glyceraldehyde 3-phosphate + Orthophosphate + NAD+ <=> 3-Phospho-D-glyceroyl phosphate + NADH + H+ (R01061, EC 1.2.1.12). Catalysed by glyceraldehyde 3-phosphate dehydrogenase (phosphorylating): gap (ACP2YO_43565).
4) D-Glyceraldehyde 3-phosphate <=> Glycerone phosphate (R01015, EC 5.3.1.1). Catalysed by triosephosphate isomerase (TIM): tpiA (ACP2YO_23450).
5) D-Glyceraldehyde 3-phosphate + Glycerone phosphate <=> D-Fructose 1,6-bisphosphate. D-Fructose 1,6-bisphosphate <=> Glycerone phosphate + D-Glyceraldehyde 3-phosphate (R01068, EC 4.1.2.13). Catalysed by fructose-bisphosphate aldolase, class I: ACP2YO_43585; fructose-bisphosphate aldolase, class II: fba (ACP2YO_30130), fba (ACP2YO_43580).
6) D-Fructose 1,6-bisphosphate <=> D-Fructose 6-phosphate. D-Fructose 1,6-bisphosphate + H2O <=> D-Fructose 6-phosphate + Orthophosphate (R00762, EC 3.1.3.11). Catalysed by fructose-1,6-bisphosphatase I: ACP2YO_30145; fructose-1,6-bisphosphatase II / sedoheptulose-1,7-bisphosphatase: glpX (ACP2YO_25620).
7) D-Fructose 6-phosphate + D-Glyceraldehyde 3-phosphate <=> D-Erythrose 4-phosphate + D-Xylulose 5-phosphate (R01067, EC 2.2.1.1). Catalysed by transketolase: tkt (ACP2YO_26240), tkt (ACP2YO_30135), tkt (ACP2YO_42920), tkt (ACP2YO_43560).
8) D-Erythrose 4-phosphate + Glycerone phosphate <=> Sedoheptulose 1,7-bisphosphate. Sedoheptulose 1,7-bisphosphate <=> Glycerone phosphate + D-Erythrose 4-phosphate (R01829, EC 4.1.2.13). Catalysed by fructose-bisphosphate aldolase, class I: ACP2YO_43585; fructose-bisphosphate aldolase, class II: fba.
9) From the product of step 7: D-Erythrose 4-phosphate + D-Fructose 6-phosphate <=> Sedoheptulose 7-phosphate + D-Glyceraldehyde 3-phosphate. Sedoheptulose 7-phosphate + D-Glyceraldehyde 3-phosphate <=> D-Erythrose 4-phosphate + D-Fructose 6-phosphate (R08575, EC 2.2.1.2). Catalysed by transaldolase: ACP2YO_20545; transaldolase / glucose-6-phosphate isomerase: ACP2YO_38855.
10) From the product of step 8: Sedoheptulose 1,7-bisphosphate <=> Sedoheptulose 7-phosphate. Sedoheptulose 1,7-bisphosphate + H2O <=> Sedoheptulose 7-phosphate + Orthophosphate (R01845, EC 3.1.3.11, 3.1.3.37). Catalysed by fructose-1,6-bisphosphatase II / sedoheptulose-1,7-bisphosphatase: glpX.
11) Sedoheptulose 7-phosphate + D-Glyceraldehyde 3-phosphate <=> D-Ribose 5-phosphate + D-Xylulose 5-phosphate (R01641, EC 2.2.1.1). Catalysed by transketolase: tkt.
12) D-Ribose 5-phosphate <=> D-Ribulose 5-phosphate (R01056, EC 5.3.1.6). Catalysed by ribose 5-phosphate isomerase A: rpiA (ACP2YO_28385).
13) From the product of step 11: D-Xylulose 5-phosphate <=> D-Ribulose 5-phosphate. D-Ribulose 5-phosphate <=> D-Xylulose 5-phosphate (R01529, EC 5.1.3.1). Catalysed by ribulose-phosphate 3-epimerase: rpe (ACP2YO_17495).
14) D-Ribulose 5-phosphate <=> D-Ribulose 1,5-bisphosphate. ATP + D-Ribulose 5-phosphate <=> ADP + D-Ribulose 1,5-bisphosphate (R01523, EC 2.7.1.19). Catalysed by phosphoribulokinase: ACP2YO_30140.

Reaction sequence 2
1) beta-D-Glucose 6-phosphate <=> D-Glucono-1,5-lactone 6-phosphate. beta-D-Glucose 6-phosphate + NADP+ <=> D-Glucono-1,5-lactone 6-phosphate + NADPH + H+ (R02736, EC 1.1.1.363, 1.1.1.49). Catalysed by glucose-6-phosphate 1-dehydrogenase: zwf (ACP2YO_38865). Alternatively: beta-D-Glucose 6-phosphate + NAD+ <=> D-Glucono-1,5-lactone 6-phosphate + NADH + H+ (R10907, EC 1.1.1.363). Catalysed by glucose-6-phosphate 1-dehydrogenase: zwf.
2) D-Glucono-1,5-lactone 6-phosphate <=> 6-Phospho-D-gluconate. D-Glucono-1,5-lactone 6-phosphate + H2O <=> 6-Phospho-D-gluconate (R02035, EC 3.1.1.31). Catalysed by 6-phosphogluconolactonase: pgl (ACP2YO_38870).
3) 6-Phospho-D-gluconate <=> D-Ribulose 5-phosphate. 6-Phospho-D-gluconate + NADP+ <=> D-Ribulose 5-phosphate + CO2 + NADPH + H+ (R01528, EC 1.1.1.44). Catalysed by 6-phosphogluconate dehydrogenase: gnd (ACP2YO_38860). Alternatively: 6-Phospho-D-gluconate + NAD+ <=> D-Ribulose 5-phosphate + CO2 + NADH + H+ (R10221, EC 1.1.1.343). Catalysed by 6-phosphogluconate dehydrogenase: gnd.
4) D-Ribulose 5-phosphate <=> D-Xylulose 5-phosphate. Reaction R01529 (rpe), as in step 13 of reaction sequence 1.
5) From the product of step 3: D-Ribulose 5-phosphate <=> D-Ribose 5-phosphate. Reaction R01056 (rpiA), as in step 12 of reaction sequence 1.
6) D-Ribose 5-phosphate + D-Xylulose 5-phosphate <=> Sedoheptulose 7-phosphate + D-Glyceraldehyde 3-phosphate. Reaction R01641 (tkt), as in step 11 of reaction sequence 1.
7) Sedoheptulose 7-phosphate + D-Glyceraldehyde 3-phosphate <=> D-Erythrose 4-phosphate + D-Fructose 6-phosphate. Reaction R08575 (ACP2YO_20545, ACP2YO_38855), as in step 9 of reaction sequence 1.
8) D-Erythrose 4-phosphate + D-Xylulose 5-phosphate <=> D-Fructose 6-phosphate + D-Glyceraldehyde 3-phosphate. Reaction R01067 (tkt), as in step 7 of reaction sequence 1.
9) D-Fructose 6-phosphate <=> alpha-D-Glucose 6-phosphate. alpha-D-Glucose 6-phosphate <=> D-Fructose 6-phosphate (R13199, EC 5.3.1.9). Catalysed by transaldolase / glucose-6-phosphate isomerase: ACP2YO_38855.
10) alpha-D-Glucose 6-phosphate <=> beta-D-Glucose 6-phosphate (R02739, EC 5.3.1.9). Catalysed by transaldolase / glucose-6-phosphate isomerase: ACP2YO_38855.

Reaction sequence 3 (genes listed for only part of it)
1) Oxaloacetate + Propanoyl-CoA <=> 2-Methylcitrate. 2-Methylcitrate + CoA <=> Propanoyl-CoA + Oxaloacetate + H2O (R00931, EC 2.3.3.5). Catalysed by 2-methylcitrate synthase: prpC (ACP2YO_37550).
2) 2-Methylcitrate <=> 2-Methyl-trans-aconitate. Reaction R11263. No gene is listed for this step.
3) 2-Methyl-trans-aconitate <=> (Z)-But-2-ene-1,2,3-tricarboxylate. Reaction R11264. No gene is listed for this step.
  Alternative to steps 2-3: 2-Methylcitrate <=> (Z)-But-2-ene-1,2,3-tricarboxylate. 2-Methylcitrate <=> (Z)-But-2-ene-1,2,3-tricarboxylate + H2O (R04424, EC 4.2.1.79). Catalysed by 2-methylcitrate dehydratase: ACP2YO_37555.
4) (Z)-But-2-ene-1,2,3-tricarboxylate <=> (2S,3R)-3-Hydroxybutane-1,2,3-tricarboxylate. (2S,3R)-3-Hydroxybutane-1,2,3-tricarboxylate <=> (Z)-But-2-ene-1,2,3-tricarboxylate + H2O (R04425, EC 4.2.1.99). Catalysed by aconitate hydratase A / 2-methylisocitrate dehydratase: acnA (ACP2YO_02265).
5) (2S,3R)-3-Hydroxybutane-1,2,3-tricarboxylate <=> Succinate. (2S,3R)-3-Hydroxybutane-1,2,3-tricarboxylate <=> Pyruvate + Succinate (R00409, EC 4.1.3.30). Catalysed by isocitrate/methylisocitrate lyase: ACP2YO_10870; methylisocitrate lyase: prpB (ACP2YO_37545).
6) Succinate <=> Fumarate. Quinone + Succinate <=> Hydroquinone + Fumarate (R02164, EC 1.3.5.1). Catalysed by succinate dehydrogenase flavoprotein subunit: sdhA (ACP2YO_01865); succinate dehydrogenase iron-sulfur subunit: ACP2YO_01860; succinate dehydrogenase cytochrome b subunit: sdhC (ACP2YO_01875); succinate dehydrogenase membrane anchor subunit: sdhD (ACP2YO_01870).
7) Fumarate <=> (S)-Malate. (S)-Malate <=> Fumarate + H2O (R01082, EC 4.2.1.2). Catalysed by fumarate hydratase, class I: ACP2YO_16985; fumarate hydratase, class II: fumC (ACP2YO_37760).
8) (S)-Malate <=> Oxaloacetate. (S)-Malate + NAD+ <=> Oxaloacetate + NADH + H+ (R00342, EC 1.1.1.37). Catalysed by malate dehydrogenase: mdh (ACP2YO_02315).

Reaction sequence 4
1) Sulfate <=> Adenylyl sulfate. ATP + Sulfate <=> Diphosphate + Adenylyl sulfate (R00529, EC 2.7.7.4). Catalysed by bifunctional enzyme CysN/CysC: cysC (ACP2YO_05310), cysN (ACP2YO_14085); sulfate adenylyltransferase subunit 2: cysD (ACP2YO_05315), cysD (ACP2YO_14090).
2) Adenylyl sulfate <=> 3'-Phosphoadenylyl sulfate. ATP + Adenylyl sulfate <=> ADP + 3'-Phosphoadenylyl sulfate (R00509, EC 2.7.1.25). Catalysed by bifunctional enzyme CysN/CysC: cysC, cysN.
3) 3'-Phosphoadenylyl sulfate <=> Sulfite. Thioredoxin + 3'-Phosphoadenylyl sulfate <=> Thioredoxin disulfide + Sulfite + Adenosine 3',5'-bisphosphate (R02021, EC 1.8.4.8). Catalysed by phosphoadenosine phosphosulfate reductase: ACP2YO_05340.
4) Sulfite <=> Hydrogen sulfide. Hydrogen sulfide + 3 NADP+ + 3 H2O <=> Sulfite + 3 NADPH + 3 H+ (R00858, EC 1.8.1.2). Catalysed by sulfite reductase (NADPH) flavoprotein alpha-component: ACP2YO_24280; sulfite reductase (NADPH) hemoprotein beta-component: ACP2YO_05330.

Reaction sequence 5
1) Nitrate <=> Nitrite. Nitrite + Acceptor + H2O <=> Nitrate + Reduced acceptor (R00798, EC 1.7.99.-). Catalysed by assimilatory nitrate reductase catalytic subunit: ACP2YO_32455.
2) Nitrite <=> Ammonia. Ammonia + 2 H2O + 6 Oxidized ferredoxin <=> Nitrite + 6 Reduced ferredoxin + 6 H+ (R00790, EC 1.7.7.1). Catalysed by ferredoxin-nitrite reductase: ACP2YO_24275.

Reaction sequence 6
1) (S)-Malate <=> Pyruvate + CO2. (S)-Malate + NADP+ <=> Pyruvate + CO2 + NADPH + H+ (R00216, EC 1.1.1.40). Catalysed by malate dehydrogenase (oxaloacetate-decarboxylating)(NADP+): ACP2YO_26770.
2) Pyruvate <=> Phosphoenolpyruvate. ATP + Pyruvate + Orthophosphate <=> AMP + Phosphoenolpyruvate + Diphosphate (R00206, EC 2.7.9.1). Catalysed by pyruvate, orthophosphate dikinase: ppdK (ACP2YO_11210).

Reaction sequence 7 (genes listed for only part of it)
1) Acetyl-CoA <=> Malonyl-CoA. ATP + Acetyl-CoA + HCO3- <=> ADP + Orthophosphate + Malonyl-CoA (R00742, EC 6.4.1.2). Catalysed by acetyl-CoA carboxylase, biotin carboxylase subunit: accC (ACP2YO_25920), ACP2YO_29620; acetyl-CoA carboxylase carboxyl transferase subunit alpha: ACP2YO_46970; acetyl-CoA carboxylase carboxyl transferase subunit beta: accD (ACP2YO_00485); acetyl-CoA carboxylase biotin carboxyl carrier protein: accB (ACP2YO_25915), ACP2YO_29615.
2) Malonyl-CoA <=> 3-Oxopropanoate. Reaction R00740. No gene is listed for this step.
3) 3-Oxopropanoate <=> 3-Hydroxypropanoate. Reaction R09289. No gene is listed for this step.
4) 3-Hydroxypropanoate <=> 3-Hydroxypropionyl-CoA. Reaction R09286. No gene is listed for this step.
5) 3-Hydroxypropionyl-CoA <=> Propenoyl-CoA. 3-Hydroxypropionyl-CoA <=> Propenoyl-CoA + H2O (R03045, EC 4.2.1.17). Catalysed by enoyl-CoA hydratase: ACP2YO_28705, ACP2YO_31335; 3-hydroxyacyl-CoA dehydrogenase / enoyl-CoA hydratase / 3-hydroxybutyryl-CoA epimerase: ACP2YO_10705, ACP2YO_45220.
6) Propenoyl-CoA <=> Propanoyl-CoA. Propanoyl-CoA + NADP+ <=> Propenoyl-CoA + NADPH + H+ (R00919, EC 1.3.1.-). Catalysed by acrylyl-CoA reductase (NADPH): ACP2YO_11225.
7) Propanoyl-CoA <=> (S)-Methylmalonyl-CoA. ATP + Propanoyl-CoA + HCO3- <=> ADP + Orthophosphate + (S)-Methylmalonyl-CoA (R01859, EC 6.4.1.3). Catalysed by propionyl-CoA carboxylase alpha subunit: ACP2YO_21310; propionyl-CoA carboxylase beta subunit: ACP2YO_19505.
8) (S)-Methylmalonyl-CoA <=> (R)-Methylmalonyl-CoA. (R)-Methylmalonyl-CoA <=> (S)-Methylmalonyl-CoA (R02765, EC 5.1.99.1). Catalysed by methylmalonyl-CoA/ethylmalonyl-CoA epimerase: mce (ACP2YO_22975).
9) (R)-Methylmalonyl-CoA <=> Succinyl-CoA (R00833, EC 5.4.99.2). Catalysed by methylmalonyl-CoA mutase: ACP2YO_31255, scpA (ACP2YO_31265).
10) Succinyl-CoA <=> Succinate. Reaction R00406. No gene is listed for this step.
11) Succinate <=> Fumarate. Reaction R02164 (sdhA, ACP2YO_01860, sdhC, sdhD), as in step 6 of reaction sequence 3.
12) Fumarate <=> (S)-Malate. Reaction R01082 (ACP2YO_16985, fumC), as in step 7 of reaction sequence 3.
13) (S)-Malate <=> L-Malyl-CoA. Reaction R00406. No gene is listed for this step.
14) L-Malyl-CoA <=> Acetyl-CoA + Glyoxylate (R00473, EC 4.1.3.24). Catalysed by malyl-CoA/(S)-citramalyl-CoA lyase: ACP2YO_42720.
15) From the product of step 6: Propanoyl-CoA <=> L-erythro-3-Methylmalyl-CoA. Propanoyl-CoA + Glyoxylate <=> L-erythro-3-Methylmalyl-CoA (R00934, EC 4.1.3.24). Catalysed by malyl-CoA/(S)-citramalyl-CoA lyase: ACP2YO_42720.
16) L-erythro-3-Methylmalyl-CoA <=> 2-Methylfumaryl-CoA. Reaction R05076. No gene is listed for this step.
17) 2-Methylfumaryl-CoA <=> 3-Methylfumaryl-CoA. Reaction R09283. No gene is listed for this step.
18) 3-Methylfumaryl-CoA <=> (3S)-Citramalyl-CoA. 3-Methylfumaryl-CoA + H2O <=> (3S)-Citramalyl-CoA (R09282, EC 4.2.1.153). Catalysed by 3-methylfumaryl-CoA hydratase: ACP2YO_39255.
19) (3S)-Citramalyl-CoA <=> Acetyl-CoA + Pyruvate (R00237, EC 4.1.3.25). Catalysed by malyl-CoA/(S)-citramalyl-CoA lyase: ACP2YO_42720.

Reaction sequence 8 (genes listed for only part of it)
1) Acetyl-CoA <=> Pyruvate. 2 Reduced ferredoxin + Acetyl-CoA + CO2 + 2 H+ <=> 2 Oxidized ferredoxin + Pyruvate + CoA (R01196, EC 1.2.7.11). Catalysed by 2-oxoglutarate/2-oxoacid ferredoxin oxidoreductase subunit alpha: ACP2YO_38820; 2-oxoglutarate/2-oxoacid ferredoxin oxidoreductase subunit beta: ACP2YO_38825.
2) Pyruvate <=> Phosphoenolpyruvate. Reaction R00206 (ppdK), as in step 2 of reaction sequence 6.
3) Phosphoenolpyruvate <=> Oxaloacetate. Orthophosphate + Oxaloacetate <=> H2O + Phosphoenolpyruvate + CO2 (R00345, EC 4.1.1.31). Catalysed by phosphoenolpyruvate carboxylase: ppc (ACP2YO_31735), ACP2YO_42765.
4) Oxaloacetate <=> (S)-Malate. Reaction R00342 (mdh), as in step 8 of reaction sequence 3.
5) (S)-Malate <=> Fumarate. Reaction R01082 (ACP2YO_16985, fumC), as in step 7 of reaction sequence 3.
6) Fumarate <=> Succinate. Reaction R02164 (sdhA, ACP2YO_01860, sdhC, sdhD), as in step 6 of reaction sequence 3.
7) Succinate <=> Succinyl-CoA. ATP + Succinate + CoA <=> ADP + Orthophosphate + Succinyl-CoA (R00405, EC 6.2.1.5). Catalysed by succinyl-CoA synthetase alpha subunit: sucD (ACP2YO_02330); succinyl-CoA synthetase beta subunit: sucC (ACP2YO_02320).
8) Succinyl-CoA <=> 2-Oxoglutarate. 2 Reduced ferredoxin + Succinyl-CoA + CO2 + 2 H+ <=> 2 Oxidized ferredoxin + 2-Oxoglutarate + CoA (R01197, EC 1.2.7.11, 1.2.7.3). Catalysed by 2-oxoglutarate/2-oxoacid ferredoxin oxidoreductase subunit alpha: ACP2YO_38820; 2-oxoglutarate/2-oxoacid ferredoxin oxidoreductase subunit beta: ACP2YO_38825.
9) 2-Oxoglutarate <=> Isocitrate. Isocitrate + NADP+ <=> 2-Oxoglutarate + CO2 + NADPH + H+ (R00267, EC 1.1.1.42). Catalysed by isocitrate dehydrogenase: ACP2YO_17215.
10) Isocitrate <=> cis-Aconitate. Isocitrate <=> cis-Aconitate + H2O (R01900, EC 4.2.1.3). Catalysed by aconitate hydratase A / 2-methylisocitrate dehydratase: acnA.
11) cis-Aconitate <=> Citrate. Citrate <=> cis-Aconitate + H2O (R01325, EC 4.2.1.3). Catalysed by aconitate hydratase A / 2-methylisocitrate dehydratase: acnA.
12) Citrate <=> (3S)-Citryl-CoA. Reaction R01322. No gene is listed for this step.
13) (3S)-Citryl-CoA <=> Oxaloacetate + Acetyl-CoA. Reaction R00354. No gene is listed for this step.

Reaction sequence 9
1) Glycine <=> L-Serine. 5,10-Methylenetetrahydrofolate + Glycine + H2O <=> Tetrahydrofolate + L-Serine (R00945, EC 2.1.2.1). Catalysed by glycine hydroxymethyltransferase: glyA (ACP2YO_22365), glyA (ACP2YO_42760).
2) L-Serine <=> Hydroxypyruvate. L-Serine + Glyoxylate <=> Hydroxypyruvate + Glycine (R00588, EC 2.6.1.45). Catalysed by alanine-glyoxylate transaminase / serine-glyoxylate transaminase / serine-pyruvate transaminase: ACP2YO_02750, ACP2YO_15590, ACP2YO_15600, ACP2YO_42725.
3) Hydroxypyruvate <=> D-Glycerate. D-Glycerate + NAD+ <=> Hydroxypyruvate + NADH + H+ (R01388, EC 1.1.1.26, 1.1.1.81). Catalysed by glyoxylate reductase: ACP2YO_00365; glyoxylate/hydroxypyruvate reductase: ACP2YO_08910, ACP2YO_36635.
4) D-Glycerate <=> 2-Phospho-D-glycerate. D-Glycerate + ATP <=> 2-Phospho-D-glycerate + ADP (R08572, EC 2.7.1.165). Catalysed by glycerate 2-kinase: ACP2YO_42700, ACP2YO_45660.
5) 2-Phospho-D-glycerate <=> Phosphoenolpyruvate. 2-Phospho-D-glycerate <=> Phosphoenolpyruvate + H2O (R00658, EC 4.2.1.11). Catalysed by enolase 1/2/3: eno (ACP2YO_23525).
6) Phosphoenolpyruvate <=> Oxaloacetate. Reaction R00345 (ppc, ACP2YO_42765), as in step 3 of reaction sequence 8.
7) Oxaloacetate <=> (S)-Malate. Reaction R00342 (mdh), as in step 8 of reaction sequence 3.
8) (S)-Malate <=> L-Malyl-CoA. ATP + (S)-Malate + CoA <=> ADP + Orthophosphate + L-Malyl-CoA (R01256, EC 6.2.1.9). Catalysed by malate-CoA ligase subunit alpha: sucD (ACP2YO_42710); malate-CoA ligase subunit beta: ACP2YO_42715.
9) L-Malyl-CoA <=> Glyoxylate. Reaction R00473 (ACP2YO_42720), as in step 14 of reaction sequence 7.
10) Glyoxylate <=> Glycine. Reaction R00588 (ACP2YO_02750, ACP2YO_15590, ACP2YO_15600, ACP2YO_42725), as in step 2 of reaction sequence 9.

Reaction sequence 10 (genes listed for only part of it)
1) Acetyl-CoA <=> Acetoacetyl-CoA. 2 Acetyl-CoA <=> CoA + Acetoacetyl-CoA (R00238, EC 2.3.1.16, 2.3.1.9). Catalysed by acetyl-CoA C-acetyltransferase: ACP2YO_10700, ACP2YO_15095, ACP2YO_19580, ACP2YO_27720, ACP2YO_27790, ACP2YO_31815, ACP2YO_42070, ACP2YO_45225, ACP2YO_47225; acetyl-CoA acyltransferase: ACP2YO_07020, ACP2YO_29850, ACP2YO_45905.
2) Acetoacetyl-CoA <=> (R)-3-Hydroxybutanoyl-CoA. (R)-3-Hydroxybutanoyl-CoA + NADP+ <=> Acetoacetyl-CoA + NADPH + H+ (R01977, EC 1.1.1.36). Catalysed by acetoacetyl-CoA reductase: ACP2YO_35935, phbB (ACP2YO_47220).
3) (R)-3-Hydroxybutanoyl-CoA <=> Crotonoyl-CoA. (R)-3-Hydroxybutanoyl-CoA <=> Crotonoyl-CoA + H2O (R03027, EC 4.2.1.55). Catalysed by 3-hydroxybutyryl-CoA dehydratase: ACP2YO_31430.
4) Crotonoyl-CoA <=> (2S)-Ethylmalonyl-CoA. Reaction R09291. No gene is listed for this step.
5) (2S)-Ethylmalonyl-CoA <=> (2R)-Ethylmalonyl-CoA (R09979, EC 5.1.99.1). Catalysed by methylmalonyl-CoA/ethylmalonyl-CoA epimerase: mce.
6) (2R)-Ethylmalonyl-CoA <=> (2S)-Methylsuccinyl-CoA. Reaction R09292. No gene is listed for this step.
7) (2S)-Methylsuccinyl-CoA <=> 2-Methylfumaryl-CoA. Reaction R09293. No gene is listed for this step.
8) 2-Methylfumaryl-CoA <=> L-erythro-3-Methylmalyl-CoA. Reaction R05076. No gene is listed for this step.
9) L-erythro-3-Methylmalyl-CoA <=> Propanoyl-CoA + Glyoxylate. Reaction R00934 (ACP2YO_42720), as in step 15 of reaction sequence 7.
10) Glyoxylate <=> L-Malyl-CoA. Reaction R00473 (ACP2YO_42720), as in step 14 of reaction sequence 7.
11) L-Malyl-CoA <=> (S)-Malate. Reaction R10612. No gene is listed for this step.
12) From the product of step 9: Propanoyl-CoA <=> (S)-Methylmalonyl-CoA. Reaction R01859 (ACP2YO_21310, ACP2YO_19505), as in step 7 of reaction sequence 7.
13) (S)-Methylmalonyl-CoA <=> (R)-Methylmalonyl-CoA. Reaction R02765 (mce), as in step 8 of reaction sequence 7.
14) (R)-Methylmalonyl-CoA <=> Succinyl-CoA. Reaction R00833 (ACP2YO_31255, scpA), as in step 9 of reaction sequence 7.

Reaction sequence 11
1) Phenylacetic acid <=> Phenylacetyl-CoA. ATP + Phenylacetic acid + CoA <=> AMP + Diphosphate + Phenylacetyl-CoA (R02539, EC 6.2.1.30). Catalysed by phenylacetate-CoA ligase: ACP2YO_03735, paaK (ACP2YO_31975).
2) Phenylacetyl-CoA <=> 2-(1,2-Epoxy-1,2-dihydrophenyl)acetyl-CoA. Phenylacetyl-CoA + Oxygen + NADPH + H+ <=> 2-(1,2-Epoxy-1,2-dihydrophenyl)acetyl-CoA + H2O + NADP+ (R09838, EC 1.14.13.149). Catalysed by ring-1,2-phenylacetyl-CoA epoxidase subunit PaaA: ACP2YO_09365, ACP2YO_09380, paaA (ACP2YO_32005); ring-1,2-phenylacetyl-CoA epoxidase subunit PaaB: paaB (ACP2YO_32000); ring-1,2-phenylacetyl-CoA epoxidase subunit PaaC: paaC (ACP2YO_31995); ring-1,2-phenylacetyl-CoA epoxidase subunit PaaD: paaD (ACP2YO_31990); ring-1,2-phenylacetyl-CoA epoxidase subunit PaaE: paaE (ACP2YO_31985), ACP2YO_42665.
3) 2-(1,2-Epoxy-1,2-dihydrophenyl)acetyl-CoA <=> 2-Oxepin-2(3H)-ylideneacetyl-CoA (R09837, EC 5.3.3.18). Catalysed by 2-(1,2-epoxy-1,2-dihydrophenyl)acetyl-CoA isomerase: ACP2YO_07405, paaG (ACP2YO_18895), ACP2YO_31780, ACP2YO_46690.
4) 2-Oxepin-2(3H)-ylideneacetyl-CoA <=> 3-Oxo-5,6-dehydrosuberyl-CoA semialdehyde. 2-Oxepin-2(3H)-ylideneacetyl-CoA + H2O <=> 3-Oxo-5,6-dehydrosuberyl-CoA semialdehyde (R09836, EC 3.3.2.12). Catalysed by oxepin-CoA hydrolase / 3-oxo-5,6-dehydrosuberyl-CoA semialdehyde dehydrogenase: paaZ (ACP2YO_18890).
5) 3-Oxo-5,6-dehydrosuberyl-CoA semialdehyde <=> 3-Oxo-5,6-dehydrosuberyl-CoA. 3-Oxo-5,6-dehydrosuberyl-CoA semialdehyde + NADP+ + H2O <=> 3-Oxo-5,6-dehydrosuberyl-CoA + NADPH + H+ (R09820, EC 1.2.1.91). Catalysed by oxepin-CoA hydrolase / 3-oxo-5,6-dehydrosuberyl-CoA semialdehyde dehydrogenase: paaZ.
6) 3-Oxo-5,6-dehydrosuberyl-CoA <=> 5-Carboxy-2-pentenoyl-CoA. 3-Oxo-5,6-dehydrosuberyl-CoA + CoA <=> 5-Carboxy-2-pentenoyl-CoA + Acetyl-CoA (R09839, EC 2.3.1.223). Catalysed by 2-(1,2-epoxy-1,2-dihydrophenyl)acetyl-CoA isomerase: ACP2YO_07405, paaG, ACP2YO_31780, ACP2YO_46690.
7) 5-Carboxy-2-pentenoyl-CoA <=> (3S)-3-Hydroxyadipyl-CoA. 5-Carboxy-2-pentenoyl-CoA + H2O <=> (3S)-3-Hydroxyadipyl-CoA (R06942, EC 4.2.1.17). Catalysed by enoyl-CoA hydratase: ACP2YO_28705, ACP2YO_31335; 3-hydroxyacyl-CoA dehydrogenase / enoyl-CoA hydratase / 3-hydroxybutyryl-CoA epimerase: ACP2YO_10705, ACP2YO_45220.
8) (3S)-3-Hydroxyadipyl-CoA <=> 3-Oxoadipyl-CoA. (3S)-3-Hydroxyadipyl-CoA + NAD+ <=> 3-Oxoadipyl-CoA + NADH + H+ (R06941, EC 1.1.1.157, 1.1.1.35). Catalysed by 3-hydroxybutyryl-CoA dehydrogenase: ACP2YO_05645, ACP2YO_24010, ACP2YO_29505, ACP2YO_33490; 3-hydroxyacyl-CoA dehydrogenase / enoyl-CoA hydratase / 3-hydroxybutyryl-CoA epimerase: ACP2YO_10705, ACP2YO_45220.
9) 3-Oxoadipyl-CoA <=> Succinyl-CoA. Succinyl-CoA + Acetyl-CoA <=> CoA + 3-Oxoadipyl-CoA (R00829, EC 2.3.1.16, 2.3.1.174). Catalysed by acetyl-CoA acyltransferase: ACP2YO_07020, ACP2YO_29850, ACP2YO_45905; 3-oxoadipyl-CoA thiolase: pcaF (ACP2YO_47370).

Reaction sequence 12 (genes listed for only part of it)
1) L-Lysine <=> 5-Aminopentanamide. Reaction R00449. No gene is listed for this step.
2) 5-Aminopentanamide <=> 5-Aminopentanoate. Reaction R02273. No gene is listed for this step.
3) 5-Aminopentanoate <=> 5-Oxopentanoate. 5-Aminopentanoate + 2-Oxoglutarate <=> 5-Oxopentanoate + L-Glutamate (R02274, EC 2.6.1.48). Catalysed by 4-aminobutyrate aminotransferase / (S)-3-amino-2-methylpropionate transaminase / 5-aminovalerate transaminase: gabT (ACP2YO_35790).
4) 5-Oxopentanoate <=> Glutarate. 5-Oxopentanoate + NAD+ + H2O <=> Glutarate + NADH + H+ (R02401, EC 1.2.1.20). Catalysed by succinate-semialdehyde dehydrogenase / glutarate-semialdehyde dehydrogenase: ACP2YO_00180, ACP2YO_35780.
5) Glutarate + 2-Oxoglutarate <=> (S)-2-Hydroxyglutarate + Succinate. Reaction R12216. No gene is listed for this step.
6) (S)-2-Hydroxyglutarate <=> 2-Oxoglutarate. Reaction R12217. No gene is listed for this step.
7) From the product of step 4: Glutarate <=> Glutaryl-CoA. Glutarate + Succinyl-CoA <=> Glutaryl-CoA + Succinate (R13035, EC 2.8.3.-). Catalysed by glutaryl-CoA transferase: ACP2YO_07900.
8) Glutaryl-CoA <=> Crotonoyl-CoA. Glutaryl-CoA + Electron-transferring flavoprotein <=> Crotonoyl-CoA + Reduced electron-transferring flavoprotein + CO2 (R02488, EC 1.3.8.6). Catalysed by glutaryl-CoA dehydrogenase: ACP2YO_07735, ACP2YO_35045, ACP2YO_41640.
9) Crotonoyl-CoA <=> (S)-3-Hydroxybutanoyl-CoA. (S)-3-Hydroxybutanoyl-CoA <=> Crotonoyl-CoA + H2O (R03026, EC 4.2.1.17). Catalysed by enoyl-CoA hydratase: ACP2YO_28705, ACP2YO_31335; 3-hydroxyacyl-CoA dehydrogenase / enoyl-CoA hydratase / 3-hydroxybutyryl-CoA epimerase: ACP2YO_10705, ACP2YO_45220.
10) (S)-3-Hydroxybutanoyl-CoA <=> Acetoacetyl-CoA. (S)-3-Hydroxybutanoyl-CoA + NAD+ <=> Acetoacetyl-CoA + NADH + H+ (R01975, EC 1.1.1.35). Catalysed by 3-hydroxyacyl-CoA dehydrogenase / enoyl-CoA hydratase / 3-hydroxybutyryl-CoA epimerase: ACP2YO_10705, ACP2YO_45220; 3-hydroxyacyl-CoA dehydrogenase: ACP2YO_45600.
11) Acetoacetyl-CoA <=> Acetyl-CoA. Reaction R00238 (ACP2YO_10700, ACP2YO_15095, ACP2YO_19580, ACP2YO_27720, ACP2YO_27790, ACP2YO_31815, ACP2YO_42070, ACP2YO_45225, ACP2YO_47225, ACP2YO_07020, ACP2YO_29850, ACP2YO_45905), as in step 1 of reaction sequence 10.

Reaction sequence 13 (genes listed for only part of it)
1) trans-Cinnamate <=> cis-3-(3-Carboxyethenyl)-3,5-cyclohexadiene-1,2-diol. trans-Cinnamate + Oxygen + NADH + H+ <=> cis-3-(3-Carboxyethenyl)-3,5-cyclohexadiene-1,2-diol + NAD+ (R06783, EC 1.14.12.19). Catalysed by 3-phenylpropionate/trans-cinnamate dioxygenase ferredoxin reductase component: ACP2YO_32245.
2) cis-3-(3-Carboxyethenyl)-3,5-cyclohexadiene-1,2-diol <=> trans-2,3-Dihydroxycinnamate. Reaction R06785. No gene is listed for this step.
3) From the substrate of step 1: trans-Cinnamate => trans-3-Hydroxycinnamate. Reaction R06781. No gene is listed for this step.
4) trans-3-Hydroxycinnamate <=> trans-2,3-Dihydroxycinnamate. trans-3-Hydroxycinnamate + Oxygen + NADH + H+ <=> trans-2,3-Dihydroxycinnamate + H2O + NAD+ (R06787, EC 1.14.13.127). Catalysed by 3-(3-hydroxy-phenyl)propionate hydroxylase: ACP2YO_02855, ACP2YO_14545.
5) trans-2,3-Dihydroxycinnamate <=> 2-Hydroxy-6-ketononatrienedioate. trans-2,3-Dihydroxycinnamate + Oxygen <=> 2-Hydroxy-6-ketononatrienedioate (R06788, EC 1.13.11.16). Catalysed by 2,3-dihydroxyphenylpropionate 1,2-dioxygenase: ACP2YO_41975.
6) 2-Hydroxy-6-ketononatrienedioate <=> 2-Hydroxy-2,4-pentadienoate. 2-Hydroxy-6-ketononatrienedioate + H2O <=> 2-Hydroxy-2,4-pentadienoate + Fumarate (R06789, EC 3.7.1.14). Catalysed by 2-hydroxy-6-oxonona-2,4-dienedioate hydrolase: ACP2YO_41965.
7) 2-Hydroxy-2,4-pentadienoate <=> 4-Hydroxy-2-oxopentanoate. 2-Hydroxy-2,4-pentadienoate + H2O <=> 4-Hydroxy-2-oxopentanoate (R02601, EC 4.2.1.80). Catalysed by 2-keto-4-pentenoate hydratase: ACP2YO_08535, ACP2YO_41960.
8) 4-Hydroxy-2-oxopentanoate <=> Acetaldehyde. Reaction R00750. No gene is listed for this step.
9) Acetaldehyde <=> Acetyl-CoA. Reaction R00228. No gene is listed for this step.

Reaction sequence 14 (genes listed for only part of it)
1) D-Gluconic acid <=> 2-Dehydro-3-deoxy-D-gluconate. Reaction R01538. No gene is listed for this step.
2) 2-Dehydro-3-deoxy-D-gluconate <=> 2-Dehydro-3-deoxy-6-phospho-D-gluconate. ATP + 2-Dehydro-3-deoxy-D-gluconate <=> ADP + 2-Dehydro-3-deoxy-6-phospho-D-gluconate (R01541, EC 2.7.1.45). Catalysed by 2-dehydro-3-deoxygluconokinase: ACP2YO_27800.
3) 2-Dehydro-3-deoxy-6-phospho-D-gluconate <=> D-Glyceraldehyde 3-phosphate + Pyruvate (R05605, EC 4.1.2.14). Catalysed by 2-dehydro-3-deoxyphosphogluconate aldolase / (4S)-4-hydroxy-2-oxoglutarate aldolase: eda (ACP2YO_27795).
4) D-Glyceraldehyde 3-phosphate <=> 3-Phospho-D-glyceroyl phosphate. Reaction R01061 (gap), as in step 3 of reaction sequence 1.
5) 3-Phospho-D-glyceroyl phosphate <=> 3-Phospho-D-glycerate. Reaction R01512 (ACP2YO_43575), as in step 2 of reaction sequence 1.

Reaction sequence 15 (genes listed for only part of it)
1) Phosphoenolpyruvate <=> (2R)-O-Phospho-3-sulfolactate. (2R)-O-Phospho-3-sulfolactate <=> Sulfite + Phosphoenolpyruvate (R07476, EC 4.4.1.19). Catalysed by phosphosulfolactate synthase: ACP2YO_07490.
2) (2R)-O-Phospho-3-sulfolactate <=> (2R)-3-Sulfolactate. (2R)-O-Phospho-3-sulfolactate + H2O <=> (2R)-3-Sulfolactate + Orthophosphate (R05789, EC 3.1.3.71). Catalysed by 2-phosphosulfolactate phosphatase: ACP2YO_34075.
3) (2R)-3-Sulfolactate <=> 3-Sulfopyruvate. (2R)-3-Sulfolactate + NAD+ <=> 3-Sulfopyruvate + NADH + H+ (R07136, EC 1.1.1.37). Catalysed by malate dehydrogenase: mdh.
4) 3-Sulfopyruvate <=> Sulfoacetaldehyde. Reaction R05774. No gene is listed for this step.
5) Sulfoacetaldehyde <=> Coenzyme M. Reaction R09153. No gene is listed for this step.

Reaction sequence 16 (genes listed for only part of it)
1) Nicotinate <=> 6-Hydroxynicotinate. Nicotinate + H2O + 2 Ferricytochrome <=> 6-Hydroxynicotinate + 2 Ferrocytochrome + 2 H+ (R09473, EC 1.17.2.1). Catalysed by nicotinate dehydrogenase subunit A: ACP2YO_08125, ACP2YO_32790; nicotinate dehydrogenase subunit B: ACP2YO_08130, ACP2YO_32795.
2) 6-Hydroxynicotinate <=> 2,5-Dihydroxypyridine. 6-Hydroxynicotinate + NADH + Oxygen + H+ <=> 2,5-Dihydroxypyridine + NAD+ + CO2 + H2O (R08764, EC 1.14.13.114). Catalysed by 6-hydroxynicotinate 3-monooxygenase: ACP2YO_36505.
3) 2,5-Dihydroxypyridine <=> N-Formylmaleamic acid. Reaction R09125. No gene is listed for this step.
4) N-Formylmaleamic acid <=> Maleamate. Reaction R09126. No gene is listed for this step.
5) Maleamate <=> Maleic acid. Reaction R03540. No gene is listed for this step.
6) Maleic acid <=> Fumarate (R01087, EC 5.2.1.1). Catalysed by maleate isomerase: ACP2YO_13465.

Reaction sequence 17 (genes listed for only part of it)
1) S,S-Dimethyl-beta-propiothetin <=> 3-(Methylthio)propanoate. Reaction R10333. No gene is listed for this step.
2) 3-(Methylthio)propanoate <=> 3-(Methylthio)propanoyl-CoA. ATP + 3-(Methylthio)propanoate + CoA <=> AMP + Diphosphate + 3-(Methylthio)propanoyl-CoA (R10820, EC 6.2.1.44). Catalysed by 3-(methylthio)propionyl---CoA ligase: ACP2YO_24645, ACP2YO_35030.
3) 3-(Methylthio)propanoyl-CoA <=> 3-(Methylthio)acryloyl-CoA. 3-(Methylthio)propanoyl-CoA + Acceptor <=> 3-(Methylthio)acryloyl-CoA + Reduced acceptor (R11130, EC 1.3.99.41). Catalysed by 3-(methylsulfanyl)propanoyl-CoA dehydrogenase: ACP2YO_34870, ACP2YO_45230.
4) 3-(Methylthio)acryloyl-CoA <=> Methanethiol + Acetaldehyde. 3-(Methylthio)acryloyl-CoA + 2 H2O <=> Acetaldehyde + Methanethiol + CoA + CO2 (R10936, EC 4.2.1.155). Catalysed by (methylthio)acryloyl-CoA hydratase: ACP2YO_45705.

Reaction sequence 18 (genes listed for only part of it)
1) S,S-Dimethyl-beta-propiothetin <=> Dimethyl sulfide + 3-Hydroxypropanoate. S,S-Dimethyl-beta-propiothetin + H2O <=> Dimethyl sulfide + 3-Hydroxypropanoate (R13452). Catalysed by DMSP lyase: ACP2YO_42300.
2) 3-Hydroxypropanoate <=> 3-Oxopropanoate. Reaction R13457. No gene is listed for this step.
3) 3-Oxopropanoate <=> Acetyl-CoA. 3-Oxopropanoate + CoA + NAD+ <=> Acetyl-CoA + CO2 + NADH + H+ (R00705, EC 1.2.1.18, 1.2.1.27). Catalysed by malonate-semialdehyde dehydrogenase (acetylating) / methylmalonate-semialdehyde dehydrogenase: ACP2YO_27675. Alternatively: 3-Oxopropanoate + CoA + NADP+ <=> Acetyl-CoA + CO2 + NADPH + H+ (R00706, EC 1.2.1.18). Catalysed by malonate-semialdehyde dehydrogenase (acetylating) / methylmalonate-semialdehyde dehydrogenase: ACP2YO_27675.

Further reactions
  Catechol <=> 2-Hydroxymuconate semialdehyde. Catechol + Oxygen <=> 2-Hydroxymuconate semialdehyde (R00816, EC 1.13.11.2). Catalysed by catechol 2,3-dioxygenase: ACP2YO_03400.
  2-Hydroxymuconate <=> gamma-Oxalocrotonate (R03966, EC 5.3.2.6). Catalysed by 4-oxalocrotonate tautomerase: ACP2YO_21345, ACP2YO_30395, ACP2YO_40335.
  4-Methylcatechol <=> 2-Hydroxy-5-methyl-cis,cis-muconic semialdehyde. 4-Methylcatechol + Oxygen <=> 2-Hydroxy-5-methyl-cis,cis-muconic semialdehyde (R05295, EC 1.13.11.2). Catalysed by catechol 2,3-dioxygenase: ACP2YO_03400.
  2-Hydroxy-5-methyl-cis,cis-muconate <=> 2-Oxo-5-methyl-cis-muconate (R05389, EC 5.3.2.6). Catalysed by 4-oxalocrotonate tautomerase: ACP2YO_21345, ACP2YO_30395, ACP2YO_40335.
  Oxaloacetate + Acetyl-CoA <=> Citrate. Citrate + CoA <=> Acetyl-CoA + H2O + Oxaloacetate (R00351, EC 2.3.3.1, 2.3.3.5). Catalysed by citrate synthase: gltA (ACP2YO_23170), ACP2YO_46915, ACP2YO_46920; 2-methylcitrate synthase: prpC.
  Isocitrate <=> Oxalosuccinate. Isocitrate + NADP+ <=> Oxalosuccinate + NADPH + H+ (R01899, EC 1.1.1.42). Catalysed by isocitrate dehydrogenase: ACP2YO_17215.
  Oxalosuccinate <=> 2-Oxoglutarate. Oxalosuccinate <=> 2-Oxoglutarate + CO2 (R00268, EC 1.1.1.42). Catalysed by isocitrate dehydrogenase: ACP2YO_17215.
  2-Oxoglutarate <=> L-Glutamate. L-Glutamate + NADP+ + H2O <=> 2-Oxoglutarate + Ammonia + NADPH + H+ (R00248, EC 1.4.1.13). Catalysed by glutamate synthase (NADPH) large chain: gltB (ACP2YO_09160); glutamate synthase (NADPH) small chain: ACP2YO_09155.
  5-Methyl-5,6,7,8-tetrahydromethanopterin + Coenzyme M => 2-(Methylthio)ethanesulfonate. 5-Methyl-5,6,7,8-tetrahydromethanopterin + Coenzyme M + 2 Sodium cation(side 1) <=> 5,6,7,8-Tetrahydromethanopterin + 2-(Methylthio)ethanesulfonate + 2 Sodium cation(side 2) (R04347, EC 7.2.1.4). Catalysed by tetrahydromethanopterin S-methyltransferase subunit H: ACP2YO_42685.
  Acetate <=> Acetyl-CoA. ATP + Acetate + CoA <=> AMP + Diphosphate + Acetyl-CoA (R00235, EC 6.2.1.1). Catalysed by acetyl-CoA synthetase: acs (ACP2YO_01490), ACP2YO_06705, ACP2YO_27655.
  Formate + Tetrahydrofolate <=> 10-Formyltetrahydrofolate. Tetrahydrofolate + Formate + ATP <=> ADP + Orthophosphate + 10-Formyltetrahydrofolate (R00943, EC 6.3.4.3). Catalysed by formate--tetrahydrofolate ligase: ACP2YO_42735.
  10-Formyltetrahydrofolate <=> 5,10-Methenyltetrahydrofolate. 5,10-Methenyltetrahydrofolate + H2O <=> 10-Formyltetrahydrofolate + H+ (R01655, EC 3.5.4.9). Catalysed by methylenetetrahydrofolate dehydrogenase (NADP+) / methenyltetrahydrofolate cyclohydrolase: ACP2YO_01640, folD (ACP2YO_08470), ACP2YO_19650, ACP2YO_42650.
  5,10-Methenyltetrahydrofolate <=> 5,10-Methylenetetrahydrofolate. 5,10-Methylenetetrahydrofolate + NADP+ <=> 5,10-Methenyltetrahydrofolate + NADPH (R01220, EC 1.5.1.5). Catalysed by methylenetetrahydrofolate dehydrogenase (NADP+) / methenyltetrahydrofolate cyclohydrolase: ACP2YO_01640, folD, ACP2YO_19650, ACP2YO_42650.
  5,10-Methylenetetrahydrofolate <=> 5-Methyltetrahydrofolate. 5-Methyltetrahydrofolate + NAD+ <=> 5,10-Methylenetetrahydrofolate + NADH + H+ (R07168, EC 1.5.1.54). Catalysed by methylenetetrahydrofolate reductase (NADH): metF (ACP2YO_04785), ACP2YO_08455, ACP2YO_42655.
  Benzylsuccinate <=> Benzylsuccinyl-CoA. Benzylsuccinate + Succinyl-CoA <=> Benzylsuccinyl-CoA + Succinate (R05588, EC 2.8.3.15). Catalysed by benzylsuccinate CoA-transferase BbsE subunit: ACP2YO_07895.

This pathway is Microbial metabolism in diverse environments - Bradyrhizobium genosp. P.
KEGG pathway bgep01120
Class: Pathway map
